AGORA2 Staphylococcus aureus M0628: Aminosugar metabolism
Organism: Staphylococcus aureus M0628
13 reactions and 16 genes.

1. N-Acetylneuraminate lyase (ACNML), EC 4.1.3.3
   N-acetylneuraminate => N-acetyl-D-mannosamine + Pyruvate  (cytosol)
   Genes: U5C_RS16390

2. N-Acetyl-D-Mannosamine Kinase (AMANK), EC 2.7.1.60
   N-acetyl-D-mannosamine + ATP => N-acetyl-D-mannosamine 6-phosphate(2-) + ADP + H+  (cytosol)
   Genes: U5C_RS16395

3. N-acetylmannosamine 6-phosphate epimerase (AMANAPEr), EC 5.1.3.9
   N-acetyl-D-mannosamine 6-phosphate(2-) <=> N-acetyl-D-glucosamine 6-phosphate(2-)  (cytosol)
   Genes: U5C_RS16405

4. N-Acetylglucosamine-6-Phosphate Deacetylase (AGDC), EC 3.5.1.25
   N-acetyl-D-glucosamine 6-phosphate(2-) + H2O => Acetate + D-Glucosamine 6-phosphate  (cytosol)
   Genes: U5C_RS05105

5. Glucosamine-6-Phosphate Deaminase (G6PDA), EC 3.5.99.6
   D-Glucosamine 6-phosphate + H2O => D-Fructose 6-phosphate + Ammonium  (cytosol)
   Genes: U5C_RS04455

6. Glutamine-Fructose-6-Phosphate Transaminase (GF6PTA), EC 2.6.1.16
   D-Fructose 6-phosphate + L-glutamine => D-Glucosamine 6-phosphate + L-glutamate  (cytosol)
   Genes: 1158461.3.1617.peg

7. UDP-N-acetyl-D-glucosamine 2-epimerase (Hydrolysis) (UAG2EMA), EC 3.2.1.183, 5.1.3.14, 5.1.3.7
   H2O + UDP-N-acetyl-alpha-D-glucosamine(2-) <=> N-acetyl-D-mannosamine + H+ + UDP  (cytosol)
   Genes: U5C_RS15655 or U5C_RS15610 or U5C_RS11955

8. UDP-N-Acetylglucosamine Diphosphorylase (UAGDP), EC 2.7.7.23
   N-Acetyl-D-glucosamine 1-phosphate + H+ + UTP => Diphosphate + UDP-N-acetyl-alpha-D-glucosamine(2-)  (cytosol)
   Genes: 1158461.3.20_5_4.peg

9. UDP-N-acetylglucosamine 2-epimerase (UAG2E), EC 5.1.3.14
   UDP-N-acetyl-alpha-D-glucosamine(2-) <=> UDP-N-acetyl-D-mannosamine  (cytosol)
   Genes: U5C_RS15610 or U5C_RS15655 or U5C_RS11955

10. beta-1,4-N-acetylmannosaminyltransferase (UACMAMAT), EC 2.4.1.187
   UDP-N-acetyl-D-mannosamine + Undecaprenyl diphospho N-acetyl-glucosamine <=> N-Acetyl-beta-D-mannosaminyl-1,4-N-acetyl-D- glucosaminyldiphosphoundecaprenol + H+ + UDP  (cytosol)
   Genes: U5C_RS04780

11. UDP-N-acetyl-D-mannosamine oxidoreductase (UACMAMO), EC 1.1.1.336
   H2O + 2 NAD+ + UDP-N-acetyl-D-mannosamine => 3 H+ + 2 NADH + UDP-N-acetyl-D-mannosaminouronate  (cytosol)
   Genes: U5C_RS15650

12. UDP-N-Acetylglucosamine 4-Epimerase (UAG4E), EC 5.1.3.7
   UDP-N-acetyl-alpha-D-glucosamine(2-) <=> UDP-N-acetyl-D-galactosamine(2-)  (cytosol)
   Genes: U5C_RS15470 or U5C_RS15645

13. UDP-N-acetylglucosamine 1-carboxyvinyltransferase (EC 2.5.1.7) (UAGCVT_r)
   Phosphoenolpyruvate + UDP-N-acetyl-alpha-D-glucosamine(2-) <=> phosphate + UDP-N-acetyl-3-O-(1-carboxyvinyl)-D-glucosamine  (cytosol)
   Genes: U5C_RS12020 or U5C_RS11900